filtered-Reactions.tbl (DriesClose/Validation-PaRMMoSaHN): MQL6-NADH-OXIDO
Organism: an organism or community that the file does not name
9 reactions and 2 genes.

1. quinone reductase, EC 7.1.1.2, 1.6.5.3
   H+ + NADH + Menaquinone 7 → NAD + mql7  (cytosol)
   Genes: EABAIN_00225 or EABAIN_01915

2. NADH:quinone oxidoreductase, EC 1.6.5.2
   H+ + NADH + Chinone → NAD + Quinol  (cytosol)
   Genes: EABAIN_00225

3. quinone reductase, EC 7.1.1.2, 1.6.5.3
   H+ + NADH + 2-Demethylmenaquinone 8 → NAD + 2-Demethylmenaquinol 8  (cytosol)
   Genes: EABAIN_00225 or EABAIN_01915

4. quinone reductase, EC 1.6.5.2
   H+ + NADPH + Ubiquinone-8 → NADP + Ubiquinol-8  (cytosol)
   Genes: EABAIN_00225

5. quinone reductase, EC 1.6.5.2
   H+ + NADPH + 2-Demethylmenaquinone 8 → NADP + 2-Demethylmenaquinol 8  (cytosol)
   Genes: EABAIN_00225

6. quinone reductase, EC 1.6.5.2
   H+ + NADPH + Menaquinone6 → NADP + Menaquinol6  (cytosol)
   Genes: EABAIN_00225

7. quinone reductase, EC 1.6.5.2
   H+ + NADPH + 2-demethylmenaquinone-6 → NADP + 2-[(2E,6E,10E,14E,18E)-3,7,11,15,19,23-hexamethyltetracosa-2,6,10,14,18,22-hexaen-1-yl]naphthalene-1,4-diol  (cytosol)
   Genes: EABAIN_00225

8. quinone reductase, EC 1.6.5.2
   H+ + NADH + 2-demethylmenaquinone-6 → NAD + 2-[(2E,6E,10E,14E,18E)-3,7,11,15,19,23-hexamethyltetracosa-2,6,10,14,18,22-hexaen-1-yl]naphthalene-1,4-diol  (cytosol)
   Genes: EABAIN_00225

9. quinone reductase, EC 1.6.5.2
   H+ + NADH + Menaquinone6 → NAD + Menaquinol6  (cytosol)
   Genes: EABAIN_00225

Genes: EABAIN_00225, EABAIN_01915